1916227.0 (lanl/friendlyNets): Lipopolysaccharide biosynthesis
Organism: Candidatus Gastranaerophilales bacterium HUM_14
18 reactions and 15 genes.
The model file names no subsystems; reactions are grouped by the subsystem or pathway that their identifiers have in BiGG, VMH, KEGG or MetaCyc, so a group may be only a fragment of its pathway.

reaction | equation | compartment | EC | gene rule | PMID
rxn02331_c0: phosphoenolpyruvate:D-arabinose-5-phosphate C-(1-carboxyvinyl)transferase (phosphate-hydrolysing, 2-carboxy-2-oxoethyl-forming) | H2O + Phosphoenolpyruvate + D-Arabinose5-phosphate => 3-Deoxy-D-manno-octulosonate8-phosphate + Phosphate | cytosol | 2.5.1.55, 4.1.2.16 | DAB05068.1 | -
rxn02404_c0: 3-Deoxy-D-manno-octulosonate-8-phosphate 8-phosphohydrolase | H2O + 3-Deoxy-D-manno-octulosonate8-phosphate => KDO + Phosphate | cytosol | 3.1.3.45 | DAB08005.1 | -
rxn02405_c0: CTP:3-deoxy-D-manno-octulosonate cytidylyltransferase | CTP + KDO => CMP-KDO + PPi + H+ | cytosol | 2.7.7.38 | DAB08048.1 | -
rxn03439_c0: CMP-3-deoxy-D-manno-oct-2-ulosonate:(KDO)-lipid IVA 3-deoxy-D-manno-oct-2-ulosonate transferase | KDO-lipid IV(A) + CMP-KDO <=> kdo2-lipid iva + CMP + H+ | cytosol | 2.4.99.13 | DAB07860.1 | -
rxn06865_c0: Endotoxin Synthesis (lauroyl transferase) | kdo2-lipid iva + Dodecanoyl-ACP => Lauroyl-KDO2-lipid IV(A) + ACP | cytosol | 2.3.1.-, 2.3.1.241 | - | -
rxn06848_c0: Endotoxin Synthesis (myristoyl transferase) | Lauroyl-KDO2-lipid IV(A) + Myristoyl-ACP => kdo2-lipid a + ACP | cytosol | 2.3.1.- | - | -
rxn03182_c0: CMP-3-deoxy-D-manno-oct-2-ulosonate:lipid IVA 3-deoxy-D-manno-oct-2-ulosonate transferase | CMP-KDO + Lipid IV(A) <=> CMP + H+ + KDO-lipid IV(A) | cytosol | 2.4.99.12 | DAB07860.1 | -
rxn06729_c0: (R)-3-Hydroxytetradecanoly-[acyl-carrier-protein]:UDP-N-acetyl-glucosamine 3-O-(3-hydroxytetradecanoyl)transferase | UDP-N-acetylglucosamine + H+ + HMA => UDP-3-O-(beta-hydroxymyristoyl)-N-acetylglucosamine + ACP | cytosol | 2.3.1.129 | DAB05329.1 or DAB09004.1 or DAB09005.1 or DAB06347.1 | -
rxn03146_c0: UDP-3-O-[(3R)-3-hydroxymyristoyl]-N-acetylglucosamine amidohydrolase | UDP-3-O-(beta-hydroxymyristoyl)-N-acetylglucosamine + H2O <=> Acetate + UDP-3-O-(beta-hydroxymyristoyl)-D-glucosamine | cytosol | 3.5.1.108 | DAB07011.1 | -
rxn06723_c0: (3R)-3-hydroxymyristoyl-[acyl-carrier protein]:UDP-3-O-[(3R)-3-hydroxymyristoyl]-alpha-D-glucosamine N-acetyltransferase | UDP-3-O-(beta-hydroxymyristoyl)-D-glucosamine + HMA => UDP-2,3-bis(3-hydroxytetradecanoyl)glucosamine + ACP | cytosol | 2.3.1.191 | DAB07010.1 | -
rxn03159_c0: UDP-2,3-bis(3-hydroxytetradecanoyl)glucosamine:2,3-bis-(3-hydroxytetradecanoyl)-alpha-D-glucosaminyl-1-phosphate 2,3-bis(3-hydroxytetradecanoyl)-glucosaminyltransferase | UDP-2,3-bis(3-hydroxytetradecanoyl)glucosamine + Lipid X <=> UDP + Lipid A disaccharide | cytosol | 2.4.1.182 | DAB07749.1 | -
rxn03181_c0: ATP:2,3,2',3'-tetrakis(3-hydroxytetradecanoyl)-D-glucosaminyl-beta-D-1,6-glucosaminyl-alpha-phosphate 4-O'-phosphotransferase | Lipid A disaccharide + ATP => Lipid IV(A) + ADP + H+ | cytosol | 2.7.1.130 | DAB06726.1 | -
rxn03130_c0: UDP-2,3-bis[(3R)-3-hydroxymyristoyl]-alpha-D-glucosamine 2,3-bis[(3R)-3-hydroxymyristoyl]-beta-D-glucosaminyl 1-phosphate phosphohydrolase | H2O + UDP-2,3-bis(3-hydroxytetradecanoyl)glucosamine => 2 H+ + UMP + Lipid X | cytosol | 3.6.1.54 | DAB07750.1 | -
rxn03917_c0: D-glycero-beta-D-manno-heptose-7-phosphate aldose-ketose-isomerase | Sedoheptulose7-phosphate => D-Glycero-D-manno-heptose7-phosphate | cytosol | 5.3.1.28 | - | -
rxn03918_c0: ATP:D-glycero-beta-D-manno-heptose 7-phosphate 1-phosphotransferase | D-Glycero-D-manno-heptose7-phosphate + ATP => D-Glycero-D-manno-heptose1-7-bisphosphate + ADP + H+ | cytosol | 2.7.1.167 | DAB07009.1 or DAB04790.1 or DAB07009.1 or DAB04790.1 | -
rxn03919_c0: D-glycero-beta-D-manno-heptose 1,7-bisphosphate 7-phosphohydrolase | H2O + D-Glycero-D-manno-heptose1-7-bisphosphate => Phosphate + D-Glycero-D-manno-heptose1-phosphate | cytosol | 3.1.3.82 | - | -
rxn03916_c0: ATP:D-glycero-beta-D-manno-heptose 1-phosphate adenylyltransferase | D-Glycero-D-manno-heptose1-phosphate + ATP => ADP-D-glycero-D-manno-heptose + PPi | cytosol | 2.7.7.70 | DAB07009.1 or DAB04790.1 or DAB07009.1 or DAB04790.1 | -
rxn03511_c0: ADP-D-glycero-D-manno-heptose 6-epimerase | ADP-D-glycero-D-manno-heptose => ADP-L-glycero-D-manno-heptose | cytosol | 5.1.3.20 | - | -

Genes: DAB06726.1, DAB05068.1, DAB07009.1, DAB04790.1, DAB08005.1, DAB07749.1, DAB07010.1, DAB07011.1, DAB08048.1, DAB07860.1, DAB05329.1, DAB09004.1, DAB09005.1, DAB06347.1, DAB07750.1